One subsystem of 155615.5 (emmamglass/Bacterial_Pathogens_GENRE_Database), a genome-scale metabolic model of Fusobacterium nucleatum: 4 reactions and 5 genes.
The model file names no subsystems; reactions are grouped by the subsystem or pathway that their identifiers have in BiGG, VMH, KEGG or MetaCyc, so a group may be only a fragment of its pathway.
Identifiers like fus:HMPREF0409_01181 are KEGG genes, often of other species, which seem to stand in for this genome's matching genes.

reaction | equation | compartment | EC | gene rule | PMID
Fructose-Bisphosphate Aldolase, Putative | Glycerone-phosphate + Glyceraldehyde3-phosphate <=> D-fructose-1,6-bisphosphate | cytosol | 4.1.2.13 | fus:HMPREF0409_01181 | -
Phosphofructokinase | ATP + D-fructose-6-phosphate <=> ADP + H+ + D-fructose-1,6-bisphosphate | cytosol | 2.7.1.11 | fnc:HMPREF0946_01975 | -
Fructose-1,6-Bisphosphatase, Putative / D-Fructose-1,6-Bisphosphate 1-Phosphohydrolase, Putative / Fbpase, Putative | H2O + D-fructose-1,6-bisphosphate <=> Phosphate + D-fructose-6-phosphate | cytosol | 3.1.3.11 | fnc:HMPREF0946_00279 or fnt:HMPREF0405_00632 | -
Formate dehydrogenase (NADP+) | NADP + Formate => NADPH + CO2 | cytosol | 1.17.1.10, 1.2.1.43 | dax:FDQ92_14660 | -

Subsystem: Methane metabolism